Organism: Mus musculus
Category: Metabolite Pathway / Metabolic
Propagated by homology from PW025525

Summary:
A triglyceride (TG, triacylglycerol, TAG, or triacylglyceride) is an ester derived from glycerol and three fatty acids. Triglycerides are the main constituents of body fat in humans and other animals, as well as vegetable fat. They are also present in the blood to enable the bidirectional transference of adipose fat and blood glucose from the liver, and are a major component of human skin oils. (Wikipedia) De novo biosynthesis of triglycerides is also known as the phosphatidic acid pathway, and it is mainly associated with the liver and adipose tissue. All membrane-localized enzymes are coloured dark green in the image. First, dihydroxyacetone phosphate (or glycerone phosphate) from glycolysis is used by the cytosolic enzyme glycerol-3-phosphate dehydrogenase [NAD(+)] to synthesize sn-glycerol 3-phosphate. Second, the mitochondrial outer membrane enzyme glycerol-3-phosphate acyltransferase esterifies an acyl-group to the sn-1 position of sn-glycerol 3-phosphate to form 1-acyl-sn-glycerol 3-phosphate (lysophosphatidic acid or LPA). The next three steps are localized to the endoplasmic reticulum membrane. The enzyme 1-acyl-sn-glycerol-3-phosphate acyltransferase converts LPA into phosphatidic acid (1,2-diacyl-sn-glycerol 3-phosphate) by esterifying an acyl-group to the sn-2 position of the glycerol backbone. Next, magnesium-dependent phosphatidate phosphatase catalyzes the conversion of phosphatidic acid into diacylglycerol. Last, the enzyme diacylglycerol O-acyltransferase synthesizes triacylglycerol from diacylglycerol and a fatty acyl-CoA.

Reactions among these elements:
1. Dihydroxyacetone phosphate + NADH => Glycerol 3-phosphate + NAD; enzyme: Glycerol-3-phosphate dehydrogenase [NAD(+)], cytoplasmic (Gpd1)
2. γ-Linolenoyl-CoA + Glycerol 3-phosphate => Coenzyme A + LysoPA(18:3(6Z,9Z,12Z)/0:0); enzyme: Glycerol-3-phosphate acyltransferase (Gpam)
3. LysoPA(18:3(6Z,9Z,12Z)/0:0) + Osbondoyl-CoA => Coenzyme A + PA(18:3(6Z,9Z,12Z)/22:5(4Z,7Z,10Z,13Z,16Z)); enzyme: 1-Acyl-sn-glycerol-3-phosphate acyltransferase (Agpat2)
4. PA(18:3(6Z,9Z,12Z)/22:5(4Z,7Z,10Z,13Z,16Z)) + Water => DG(18:3(6Z,9Z,12Z)/22:5(4Z,7Z,10Z,13Z,16Z)/0:0) + Phosphate; enzyme: Phosphatidate phosphatase (Lpin1)
5. DG(18:3(6Z,9Z,12Z)/22:5(4Z,7Z,10Z,13Z,16Z)/0:0) + Stearidonoyl-CoA => TG(18:3(6Z,9Z,12Z)/22:5(4Z,7Z,10Z,13Z,16Z)/18:4(6Z,9Z,12Z,15Z)) + Coenzyme A; enzyme: Diacylglycerol O-acyltransferase

Proteins:
Glycerol-3-phosphate dehydrogenase [NAD(+)], cytoplasmic (Gpd1, P13707); Glycerol-3-phosphate dehydrogenase [NAD(+)], cytoplasmic (Gpd1, Q5DTS5); Glycerol-3-phosphate acyltransferase; 1-acyl-sn-glycerol-3-phosphate acyltransferase

Genes in the diagram:
Gpam, Agpat1, Lpin1, Dgat1

Metabolites:
Coenzyme A; DG(18:3(6Z,9Z,12Z)/22:5(4Z,7Z,10Z,13Z,16Z)/0:0); Dihydroxyacetone phosphate; Glycerol 3-phosphate; Hydrogen Ion; LysoPA(18:3(6Z,9Z,12Z)/0:0); NAD; NADH; Osbondoyl-CoA; PA(18:3(6Z,9Z,12Z)/22:5(4Z,7Z,10Z,13Z,16Z)); Phosphate; Stearidonoyl-CoA; TG(18:3(6Z,9Z,12Z)/22:5(4Z,7Z,10Z,13Z,16Z)/18:4(6Z,9Z,12Z,15Z)); Water; γ-Linolenoyl-CoA

References:
PMID 3027100, PMID 3755721, PMID 3015943, PMID 1721057, PMID 16682971, PMID 16141072, PMID 9299423, PMID 14656967, PMID 15367102, PMID 11792863, PMID 11138012, PMID 9789033

Pathway: De Novo Triacylglycerol Biosynthesis TG(18:3(6Z,9Z,12Z)/22:5(4Z,7Z,10Z,13Z,16Z)/18:4(6Z,9Z,12Z,15Z)) (SMP0137819, PW139487)